Cardiolipin Biosynthesis CL(i-15:0/i-16:0/i-16:0/17:0) (SMP0448907)

Organism: Homo sapiens
Category: Metabolite Pathway / Metabolic

Summary:
Cardiolipin (CL) is an important component of the inner mitochondrial membrane where it constitutes about 20% of the total lipid composition. It is essential for the optimal function of numerous enzymes that are involved in mitochondrial energy metabolism (Wikipedia). Cardiolipin biosynthesis occurs mainly in the mitochondria, but there also exists an alternative synthesis route for CDP-diacylglycerol that takes place in the endoplasmic reticulum. This second route may supplement this pathway. All membrane-localized enzymes are coloured dark green in the image. First, dihydroxyacetone phosphate (or glycerone phosphate) from glycolysis is used by the cytosolic enzyme glycerol-3-phosphate dehydrogenase [NAD(+)] to synthesize sn-glycerol 3-phosphate. Second, the mitochondrial outer membrane enzyme glycerol-3-phosphate acyltransferase esterifies an acyl-group to the sn-1 position of sn-glycerol 3-phosphate to form 1-acyl-sn-glycerol 3-phosphate (lysophosphatidic acid or LPA). Third, the enzyme 1-acyl-sn-glycerol-3-phosphate acyltransferase converts LPA into phosphatidic acid (PA or 1,2-diacyl-sn-glycerol 3-phosphate) by esterifying an acyl-group to the sn-2 position of the glycerol backbone. PA is then transferred to the inner mitochondrial membrane to continue cardiolipin synthesis. Fourth, magnesium-dependent phosphatidate cytidylyltransferase catalyzes the conversion of PA into CDP-diacylglycerol. Fifth, CDP-diacylglycerol--glycerol-3-phosphate 3-phosphatidyltransferase synthesizes phosphatidylglycerophosphate (PGP). Sixth, phosphatidylglycerophosphatase and protein-tyrosine phosphatase dephosphorylates PGP to form phosphatidylglycerol (PG). Last, cardiolipin synthase catalyzes the synthesis of cardiolipin by transferring a phosphatidyl group from a second CDP-diacylglycerol to PG. It requires a divalent metal cation cofactor.

References:
PMID 16678169, PMID 21173190, PMID 22409430, PMID 16460752, PMID 24549054, PMID 7772607, PMID 14702039, PMID 17974005